SRR9219824.asm1 (Gibbons-Lab/2021_microbiome_course_data): Nucleotide Metabolism
Organism: an organism or community that the file does not name
15 reactions and 13 genes.
The model file names no subsystems; reactions are grouped by the subsystem or pathway that their identifiers have in BiGG, VMH, KEGG or MetaCyc, so a group may be only a fragment of its pathway.

1. Adenylate kinase (Inorganic triphosphate), EC 2.7.4.3
   AMP + Inorganic triphosphate ⇌ ADP + Diphosphate  (cytosol)
   Genes: k141_43_148

2. Adenylate kinase (Inorganic triphosphate)
   AMP + Inorganic triphosphate ⇌ ADP + Diphosphate  (cytosol)
   Genes: k141_43_148

3. NCAIR synthetase and NCAIR mutase
   5-amino-1-(5-phospho-D-ribosyl)imidazole + ATP + Bicarbonate → 5-amino-1-(5-phospho-D-ribosyl)imidazole-4-carboxylate + ADP + H+ + Phosphate  (cytosol)
   Genes: k141_20_51 and k141_20_52

4. Aspartate carbamoyltransferase
   L-Aspartate + Carbamoyl phosphate → N-Carbamoyl-L-aspartate + H+ + Phosphate  (cytosol)
   Genes: k141_20_331

5. ATP pyridoxal 5'-phosphotransferase
   ATP + Pyridoxamine → ADP + Pyridoxamine 5'-phosphate + H+  (cytosol)
   Genes: k141_26_186

6. DTTP cytidine 5'-phosphotransferase
   Cytidine + DTTP ⇌ CMP + DTDP + H+  (cytosol)

7. NAD kinase dTTP
   DTTP + NAD+ ⇌ DTDP + NADP+ + H+  (cytosol)
   Genes: k141_27_116

8. CTP synthase  NH3, EC 6.3.4.2
   ATP + Ammonium + UTP → ADP + CTP + 2 H+ + Phosphate  (cytosol)
   Genes: k141_20_274

9. Dihydoorotic acid dehydrogenase NAD
   (S)-Dihydroorotate + NAD+ → H+ + NADH + Orotate  (cytosol)
   Genes: k141_20_336

10. Deoxyribokinase
   ATP + Deoxyribose → 2-Deoxy-D-ribose 5-phosphate + ADP + H+  (cytosol)
   Genes: k141_32_30

11. Glutamyl-tRNA synthetase
   ATP + L-Glutamate + TRNA (Glu) → AMP + L-Glutamyl-tRNA(Glu) + Diphosphate  (cytosol)
   Genes: k141_43_319

12. 5-Methylcytosine aminohydrolase, EC 3.5.4.1
   5-Methylcytosine + H2O + H+ → Ammonium + Thymine  (cytosol)
   Genes: k141_20_119 or k141_24_11

13. Purine-nucleoside phosphorylase (Deoxyguanosine)
   Deoxyguanosine + Phosphate ⇌ 2-Deoxy-D-ribose 1-phosphate + Guanine  (cytosol)

14. Purine-nucleoside phosphorylase (Xanthosine)
   Phosphate + Xanthosine ⇌ Alpha-D-Ribose 1-phosphate + Xanthine  (cytosol)

15. ITP cytidine 5'-phosphotransferase
   Cytidine + ITP → CMP + IDP + H+  (cytosol)
   Genes: k141_27_52